One subsystem of Generated from BioCyc Pathway/Genome Database (SystemsBioinformatics/pub-data), a genome-scale metabolic model of Pseudomonas putida KT2440: 3 reactions and 2 genes.

1. PRODISULFREDUCT-A-RXN-GLUTATHIONE/Oxidized-NrdH-Proteins//OXIDIZED-GLUTATHIONE/Reduced-NrdH-Proteins.79.
   an oxidized NrdH glutaredoxin-like protein + 2 glutathione => a reduced NrdH glutaredoxin-like protein + glutathione disulfide  (CCO-CYTOSOL)
   Note: BIOCYC: PRODISULFREDUCT-A-RXN

2. glutaredoxin reductase (glutathione)
   an oxidized glutaredoxin + 2 glutathione => a reduced glutaredoxin + glutathione disulfide  (CCO-CYTOSOL)
   Note: BIOCYC: PRODISULFREDUCT-A-RXN

3. RXN0-7271
   a protein disulfide + a reduced glutaredoxin => a protein dithiol + an oxidized glutaredoxin  (CCO-CYTOSOL)
   Genes: (PP_2958) or (PP_5054)
   Note: BIOCYC: RXN0-7271

Subsystem: glutathione-glutaredoxin redox reactions